One subsystem of AGORA2 Blautia nov ERR2221270, a genome-scale metabolic model of Blautia nov ERR2221270, version 2.01: 10 reactions and 14 genes.

- D-Erythrose 4-phosphate + H2O + Phosphoenolpyruvate → 2-Dehydro-3-deoxy-D-arabino-heptonate 7-phosphate + phosphate in the cytosol. 3-deoxy-D-arabino-heptulosonate 7-phosphate synthetase (EC 4.1.2.15), encoded by (ERR2221270.contigs.RAST.CDS.1356 or ERR2221270.contigs.RAST.CDS.328) and unknown genes. MetaNetX MNXR1486.
- 2-Dehydro-3-deoxy-D-arabino-heptonate 7-phosphate → 3-Dehydroquinate + phosphate in the cytosol. 3-dehydroquinate synthase (EC 4.2.3.4), encoded by ERR2221270.contigs.RAST.CDS.3314. MetaNetX MNXR1594.
- 3-Dehydroquinate → 3-Dehydroshikimate + H2O in the cytosol. 3-dehydroquinate dehydratase, irreversible (EC 4.2.1.10), encoded by ERR2221270.contigs.RAST.CDS.689. MetaNetX MNXR55233.
- 3-Dehydroshikimate + H+ + NADPH ⇌ NADP+ + Shikimate in the cytosol. shikimate dehydrogenase (EC 1.1.1.25), encoded by ERR2221270.contigs.RAST.CDS.696 or ERR2221270.contigs.RAST.CDS.693. MetaNetX MNXR55917.
- ATP + Shikimate → ADP + H+ + Shikimate 5-phosphate in the cytosol. shikimate kinase (EC 2.7.1.71), encoded by ERR2221270.contigs.RAST.CDS.676 or ERR2221270.contigs.RAST.CDS.2866 or ERR2221270.contigs.RAST.CDS.2665. MetaNetX MNXR4842.
- Phosphoenolpyruvate + Shikimate 5-phosphate ⇌ 5-O-(1-Carboxyvinyl)-3-phosphoshikimate + phosphate in the cytosol. 3-phosphoshikimate 1-carboxyvinyltransferase (EC 2.5.1.19), encoded by ERR2221270.contigs.RAST.CDS.3200. MetaNetX MNXR4464.
- 5-O-(1-Carboxyvinyl)-3-phosphoshikimate → chorismate + phosphate in the cytosol. chorismate synthase (EC 4.2.3.5), encoded by ERR2221270.contigs.RAST.CDS.3129. MetaNetX MNXR1160.
- L-Arogenate + Oxaloacetate ⇌ L-aspartate + Prephenate in the cytosol. L-arogenate:2-oxoglutarate aminotransferase (EC 2.6.1.57), encoded by ERR2221270.contigs.RAST.CDS.789. MetaNetX MNXR8691.
- H+ + Prephenate → CO2 + H2O + keto-phenylpyruvate in the cytosol. prephenate dehydratase (EC 4.2.1.51), encoded by ERR2221270.contigs.RAST.CDS.2061. MetaNetX MNXR4404.
- 2-Oxoglutarate + L-phenylalanine ⇌ L-glutamate + keto-phenylpyruvate in the cytosol. Phenylalanine Transaminase (EC 2.6.1.1, 2.6.1.42, 2.6.1.5, 2.6.1.57, 2.6.1.58, 2.6.1.9), encoded by ERR2221270.contigs.RAST.CDS.789 or (ERR2221270.contigs.RAST.CDS.658 and unknown gene). Rhea 25155; KEGG R00694; MetaNetX MNXR102631.

Subsystem: Phenylalanine metabolism